Glycerophospholipid metabolism in Anaerotruncus colihominis DSM 17241
Subsystem of . (ModelSEED/MicrobiomeNotebooks), a genome-scale metabolic model of Anaerotruncus colihominis DSM 17241. It holds 9 reactions and 2 genes.
The model file names no subsystems; reactions are grouped by the subsystem or pathway that their identifiers have in BiGG, VMH, KEGG or MetaCyc, so a group may be only a fragment of its pathway.

1. sn-Glycero-3-phosphocholine glycerophosphohydrolase, EC 3.1.4.2, 3.1.4.46
   H2O + Glycerophosphocholine → H+ + Glycerol-3-phosphate + Choline  (cytosol)
   Genes: NOEGFN_11865

2. sn-Glycerol-3-phosphate:NADP+ 2-oxidoreductase, EC 1.1.1.94
   NADP + Glycerol-3-phosphate ⇌ NADPH + H+ + Glycerone-phosphate  (cytosol)
   Genes: NOEGFN_15755

3. sn-Glycerol-3-phosphate:NAD+ 2-oxidoreductase, EC 1.1.1.8, 1.1.1.94
   NAD + Glycerol-3-phosphate ⇌ NADH + H+ + Glycerone-phosphate  (cytosol)
   Genes: NOEGFN_15755

4. Geranylgeranyl diphosphate:sn-glyceryl phosphate geranylgeranyltransferase, EC 2.5.1.41
   Glycerol-3-phosphate + Geranylgeranyl diphosphate → sn-3-O-(Geranylgeranyl)glycerol 1-phosphate + PPi  (cytosol)

5. Geranylgeranyl diphosphate:sn-3-O-(geranylgeranyl)glycerol 1-phosphate geranylgeranyltransferase, EC 2.5.1.42
   Geranylgeranyl diphosphate + sn-3-O-(Geranylgeranyl)glycerol 1-phosphate → 2,3-Bis-O-(geranylgeranyl)glycerol 1-phosphate + PPi + H+  (cytosol)

6. CTP:2,3-bis-O-(geranylgeranyl)-sn-glycerol-1-phosphatecytidylyltransferase, EC 2.7.7.67
   CTP + 2,3-Bis-O-(geranylgeranyl)glycerol 1-phosphate → PPi + CDP-2,3-bis-O-(geranylgeranyl)-sn-glycerol  (cytosol)

7. CDP-2,3-bis-O-(geranylgeranyl)-sn-glycerol:L-serine 2,3-bis-O-(geranylgeranyl)-sn-glycerol phosphotransferase, EC 2.7.8.38
   CDP-2,3-bis-O-(geranylgeranyl)-sn-glycerol + L-Serine → CMP + H+ + (2S,8S,12E,16E,20E)-2-azaniumyl-13,17,21,25-tetramethyl-5-oxido-8-{[(2E,6E,10E)-3,7,11,15-tetramethylhexadeca-2,6,10,14-tetraen-1-yl]oxy}-4,6,10-trioxa-5-phosphahexacosa-12,16,20,24-tetraen-1-oate 5-oxide  (cytosol)

8. 2,3-bis-(O-phytany)l-sn-glycerol 1-phosphate:NADP+ oxidoreductase
   8 NADPH + 8 H+ + 2,3-Bis-O-(geranylgeranyl)glycerol 1-phosphate → 8 NADP + (2S)-2,3-bis{[(3R,7R,11R)-3,7,11,15-tetramethylhexadecyl]oxy}propyl phosphate  (cytosol)

9. sn-Glycero-3-phosphoethanolamine glycerophosphohydrolase, EC 3.1.4.2, 3.1.4.46
   H2O + Glycerophosphoethanolamine → H+ + Glycerol-3-phosphate + Aminoethanol  (cytosol)
   Genes: NOEGFN_11865

Genes: NOEGFN_15755, NOEGFN_11865